AGORA 1.03 Anaerofustis stercorihominis DSM 17244: Fatty acid oxidation
Organism: Anaerofustis stercorihominis DSM 17244
8 reactions and 4 genes.

reaction | equation | compartment | EC | gene rule | PMID
acetyl-CoA C-acyltransferase (butanoyl-CoA) (r) | Acetyl-CoA + Butanoyl-CoA <=> 3-Oxohexanoyl-CoA + CoA | cytosol | 2.3.1.16, 2.3.1.9 | 6666666.58838.peg.1150 or 6666666.58838.peg.1150 | -
acetyl-CoA C-acyltransferase (hexanoyl-CoA) (r) | Acetyl-CoA + Hexanoyl-CoA (n-C6:0CoA) <=> 3-Oxooctanoyl-CoA + CoA | cytosol | 2.3.1.9 | 6666666.58838.peg.1150 | -
acetyl-CoA C-acyltransferase (octanoyl-CoA) (r) | Acetyl-CoA + Octanoyl-CoA (n-C8:0CoA) <=> 3-Oxodecanoyl-CoA + CoA | cytosol | 2.3.1.16, 2.3.1.9 | 6666666.58838.peg.1150 | -
acetyl-CoA C-acyltransferase (decanoyl-CoA) (r) | Acetyl-CoA + Decanoyl-CoA (n-C10:0CoA) <=> 3-Oxododecanoyl-CoA + CoA | cytosol | 2.3.1.9 | 6666666.58838.peg.1150 | -
acetyl-CoA C-acyltransferase (dodecanoyl-CoA) (r) | Acetyl-CoA + Dodecanoyl-CoA (n-C12:0CoA) <=> 3-Oxotetradecanoyl-CoA + CoA | cytosol | 2.3.1.16, 2.3.1.9 | 6666666.58838.peg.1150 | -
acetyl-CoA C-acyltransferase (tetradecanoyl-CoA) (r) | Acetyl-CoA + Tetradecanoyl-CoA (n-C14:0CoA) <=> 3-oxopalmitoyl-CoA(4-) + CoA | cytosol | 2.3.1.155, 2.3.1.16, 2.3.1.9 | 6666666.58838.peg.1150 | -
Acetyl Coenzyme A Acp Transacylase | acyl carrier protein + Acetyl-CoA <=> Acetyl-ACP + CoA | cytosol | 2.3.1.-, 2.3.1.179, 2.3.1.180 | 6666666.58838.peg.2001 and 6666666.58838.peg.2006 | -
Malonyl Coenzyme A-Acp Transacylase | acyl carrier protein + Malonyl-CoA <=> CoA + Malonyl-[acyl-carrier protein] | cytosol | 2.3.1.-, 2.3.1.0, 2.3.1.39 | 6666666.58838.peg.2004 | -

Genes: 6666666.58838.peg.1150, 6666666.58838.peg.2001, 6666666.58838.peg.2006, 6666666.58838.peg.2004